# Fatty acid metabolism - Listeria marthii
KEGG pathway lmar01212
Organism: Listeria marthii (Prokaryotes > Bacteria > Bacilli > Listeria)
Genes are placed on KEGG's reference pathway by orthology. The organism may not use every step.
Class: Pathway map

[Fatty acid biosynthesis, elongation (module M00083, complete in this genome)]
Step 1: Acetyl-[acyl-carrier protein] + Malonyl-[acyl-carrier protein] => Acetoacetyl-[acp]. Acetyl-[acyl-carrier protein] + Malonyl-[acyl-carrier protein] <=> Acetoacetyl-[acp] + CO2 + Acyl-carrier protein (R04355, EC 2.3.1.179). Catalysed by 3-oxoacyl-[acyl-carrier-protein] synthase II: fabF (LAX80_010805).
Step 2: Acetoacetyl-[acp] => (3R)-3-Hydroxybutanoyl-[acyl-carrier protein]. (3R)-3-Hydroxybutanoyl-[acyl-carrier protein] + NADP+ <=> Acetoacetyl-[acp] + NADPH + H+ (R04533, EC 1.1.1.100). Catalysed by 3-oxoacyl-[acyl-carrier protein] reductase: LAX80_006630, fabG (LAX80_008875), LAX80_013785.
Step 3: (3R)-3-Hydroxybutanoyl-[acyl-carrier protein] => But-2-enoyl-[acyl-carrier protein]. (3R)-3-Hydroxybutanoyl-[acyl-carrier protein] <=> But-2-enoyl-[acyl-carrier protein] + H2O (R04428, EC 4.2.1.59). Catalysed by 3-hydroxyacyl-[acyl-carrier-protein] dehydratase: fabZ (LAX80_012210).
Step 4: But-2-enoyl-[acyl-carrier protein] => Butyryl-[acp]. Butyryl-[acp] + NAD+ <=> But-2-enoyl-[acyl-carrier protein] + NADH + H+ (R04429, EC 1.3.1.9). Catalysed by enoyl-[acyl-carrier protein] reductase I: fabI (LAX80_004480); enoyl-[acyl-carrier protein] reductase II: LAX80_003675. Alternatively: Butyryl-[acp] + NADP+ <=> But-2-enoyl-[acyl-carrier protein] + NADPH + H+ (R04430, EC 1.3.1.10, 1.3.1.104). Catalysed by enoyl-[acyl-carrier protein] reductase I: fabI; enoyl-[acyl-carrier protein] reductase III: fabL (LAX80_008225).
Step 5: Butyryl-[acp] + Malonyl-[acyl-carrier protein] => 3-Oxohexanoyl-[acp]. Butyryl-[acp] + Malonyl-[acyl-carrier protein] <=> 3-Oxohexanoyl-[acp] + CO2 + Acyl-carrier protein (R04952, EC 2.3.1.179). Catalysed by 3-oxoacyl-[acyl-carrier-protein] synthase II: fabF.
Step 6: 3-Oxohexanoyl-[acp] => (3R)-3-Hydroxyhexanoyl-[acyl-carrier protein]. (3R)-3-Hydroxyhexanoyl-[acyl-carrier protein] + NADP+ <=> 3-Oxohexanoyl-[acp] + NADPH + H+ (R04953, EC 1.1.1.100). Catalysed by 3-oxoacyl-[acyl-carrier protein] reductase: LAX80_006630, fabG, LAX80_013785.
Step 7: (3R)-3-Hydroxyhexanoyl-[acyl-carrier protein] => trans-Hex-2-enoyl-[acp]. (3R)-3-Hydroxyhexanoyl-[acyl-carrier protein] <=> trans-Hex-2-enoyl-[acp] + H2O (R04954, EC 4.2.1.59). Catalysed by 3-hydroxyacyl-[acyl-carrier-protein] dehydratase: fabZ.
Step 8: trans-Hex-2-enoyl-[acp] => Hexanoyl-[acp]. Hexanoyl-[acp] + NAD+ <=> trans-Hex-2-enoyl-[acp] + NADH + H+ (R04955, EC 1.3.1.9). Catalysed by enoyl-[acyl-carrier protein] reductase I: fabI; enoyl-[acyl-carrier protein] reductase II: LAX80_003675. Alternatively: Hexanoyl-[acp] + NADP+ <=> trans-Hex-2-enoyl-[acp] + NADPH + H+ (R04956, EC 1.3.1.10, 1.3.1.104). Catalysed by enoyl-[acyl-carrier protein] reductase I: fabI; enoyl-[acyl-carrier protein] reductase III: fabL.
Step 9: Hexanoyl-[acp] + Malonyl-[acyl-carrier protein] => 3-Oxooctanoyl-[acp]. Hexanoyl-[acp] + Malonyl-[acyl-carrier protein] <=> 3-Oxooctanoyl-[acp] + CO2 + Acyl-carrier protein (R04957, EC 2.3.1.179). Catalysed by 3-oxoacyl-[acyl-carrier-protein] synthase II: fabF.
Step 10: 3-Oxooctanoyl-[acp] => (3R)-3-Hydroxyoctanoyl-[acyl-carrier protein]. (3R)-3-Hydroxyoctanoyl-[acyl-carrier protein] + NADP+ <=> 3-Oxooctanoyl-[acp] + NADPH + H+ (R04536, EC 1.1.1.100). Catalysed by 3-oxoacyl-[acyl-carrier protein] reductase: LAX80_006630, fabG, LAX80_013785.
Step 11: (3R)-3-Hydroxyoctanoyl-[acyl-carrier protein] => trans-Oct-2-enoyl-[acp]. (3R)-3-Hydroxyoctanoyl-[acyl-carrier protein] <=> trans-Oct-2-enoyl-[acp] + H2O (R04537, EC 4.2.1.59). Catalysed by 3-hydroxyacyl-[acyl-carrier-protein] dehydratase: fabZ.
Step 12: trans-Oct-2-enoyl-[acp] => Octanoyl-[acp]. Octanoyl-[acp] + NAD+ <=> trans-Oct-2-enoyl-[acp] + NADH + H+ (R04958, EC 1.3.1.9). Catalysed by enoyl-[acyl-carrier protein] reductase I: fabI; enoyl-[acyl-carrier protein] reductase II: LAX80_003675. Alternatively: Octanoyl-[acp] + NADP+ <=> trans-Oct-2-enoyl-[acp] + NADPH + H+ (R04959, EC 1.3.1.10, 1.3.1.104). Catalysed by enoyl-[acyl-carrier protein] reductase I: fabI; enoyl-[acyl-carrier protein] reductase III: fabL.
Step 13: Octanoyl-[acp] + Malonyl-[acyl-carrier protein] => 3-Oxodecanoyl-[acp]. Octanoyl-[acp] + Malonyl-[acyl-carrier protein] <=> 3-Oxodecanoyl-[acp] + CO2 + Acyl-carrier protein (R04960, EC 2.3.1.179). Catalysed by 3-oxoacyl-[acyl-carrier-protein] synthase II: fabF.
Step 14: 3-Oxodecanoyl-[acp] => (3R)-3-Hydroxydecanoyl-[acyl-carrier protein]. (3R)-3-Hydroxydecanoyl-[acyl-carrier protein] + NADP+ <=> 3-Oxodecanoyl-[acp] + NADPH (R04534, EC 1.1.1.100). Catalysed by 3-oxoacyl-[acyl-carrier protein] reductase: LAX80_006630, fabG, LAX80_013785.
Step 15: (3R)-3-Hydroxydecanoyl-[acyl-carrier protein] => trans-Dec-2-enoyl-[acp]. (3R)-3-Hydroxydecanoyl-[acyl-carrier protein] <=> trans-Dec-2-enoyl-[acp] + H2O (R04535, EC 4.2.1.59). Catalysed by 3-hydroxyacyl-[acyl-carrier-protein] dehydratase: fabZ.
Step 16: trans-Dec-2-enoyl-[acp] => Decanoyl-[acp]. Decanoyl-[acp] + NAD+ <=> trans-Dec-2-enoyl-[acp] + NADH + H+ (R04961, EC 1.3.1.9). Catalysed by enoyl-[acyl-carrier protein] reductase I: fabI; enoyl-[acyl-carrier protein] reductase II: LAX80_003675. Alternatively: Decanoyl-[acp] + NADP+ <=> trans-Dec-2-enoyl-[acp] + NADPH + H+ (R04962, EC 1.3.1.10, 1.3.1.104). Catalysed by enoyl-[acyl-carrier protein] reductase I: fabI; enoyl-[acyl-carrier protein] reductase III: fabL.
Step 17: Decanoyl-[acp] + Malonyl-[acyl-carrier protein] => 3-Oxododecanoyl-[acp]. Decanoyl-[acp] + Malonyl-[acyl-carrier protein] <=> 3-Oxododecanoyl-[acp] + CO2 + Acyl-carrier protein (R04963, EC 2.3.1.179). Catalysed by 3-oxoacyl-[acyl-carrier-protein] synthase II: fabF.
Step 18: 3-Oxododecanoyl-[acp] => (3R)-3-Hydroxydodecanoyl-[acyl-carrier protein]. (3R)-3-Hydroxydodecanoyl-[acyl-carrier protein] + NADP+ <=> 3-Oxododecanoyl-[acp] + NADPH + H+ (R04964, EC 1.1.1.100). Catalysed by 3-oxoacyl-[acyl-carrier protein] reductase: LAX80_006630, fabG, LAX80_013785.
Step 19: (3R)-3-Hydroxydodecanoyl-[acyl-carrier protein] => trans-Dodec-2-enoyl-[acp]. (3R)-3-Hydroxydodecanoyl-[acyl-carrier protein] <=> trans-Dodec-2-enoyl-[acp] + H2O (R04965, EC 4.2.1.59). Catalysed by 3-hydroxyacyl-[acyl-carrier-protein] dehydratase: fabZ.
Step 20: trans-Dodec-2-enoyl-[acp] => Dodecanoyl-[acyl-carrier protein]. Dodecanoyl-[acyl-carrier protein] + NAD+ <=> trans-Dodec-2-enoyl-[acp] + NADH + H+ (R04724, EC 1.3.1.9). Catalysed by enoyl-[acyl-carrier protein] reductase I: fabI; enoyl-[acyl-carrier protein] reductase II: LAX80_003675. Alternatively: Dodecanoyl-[acyl-carrier protein] + NADP+ <=> trans-Dodec-2-enoyl-[acp] + NADPH + H+ (R04725, EC 1.3.1.10, 1.3.1.104). Catalysed by enoyl-[acyl-carrier protein] reductase I: fabI; enoyl-[acyl-carrier protein] reductase III: fabL.
Step 21: Dodecanoyl-[acyl-carrier protein] + Malonyl-[acyl-carrier protein] => 3-Oxotetradecanoyl-[acp]. Dodecanoyl-[acyl-carrier protein] + Malonyl-[acyl-carrier protein] <=> 3-Oxotetradecanoyl-[acp] + CO2 + Acyl-carrier protein (R04726, EC 2.3.1.179). Catalysed by 3-oxoacyl-[acyl-carrier-protein] synthase II: fabF.
Step 22: 3-Oxotetradecanoyl-[acp] => (3R)-3-Hydroxytetradecanoyl-[acyl-carrier protein]. (3R)-3-Hydroxytetradecanoyl-[acyl-carrier protein] + NADP+ <=> 3-Oxotetradecanoyl-[acp] + NADPH + H+ (R04566, EC 1.1.1.100). Catalysed by 3-oxoacyl-[acyl-carrier protein] reductase: LAX80_006630, fabG, LAX80_013785.
Step 23: (3R)-3-Hydroxytetradecanoyl-[acyl-carrier protein] => trans-Tetradec-2-enoyl-[acp]. (3R)-3-Hydroxytetradecanoyl-[acyl-carrier protein] <=> trans-Tetradec-2-enoyl-[acp] + H2O (R04568, EC 4.2.1.59). Catalysed by 3-hydroxyacyl-[acyl-carrier-protein] dehydratase: fabZ.
Step 24: trans-Tetradec-2-enoyl-[acp] => Tetradecanoyl-[acp]. Tetradecanoyl-[acp] + NAD+ <=> trans-Tetradec-2-enoyl-[acp] + NADH + H+ (R04966, EC 1.3.1.9). Catalysed by enoyl-[acyl-carrier protein] reductase I: fabI; enoyl-[acyl-carrier protein] reductase II: LAX80_003675. Alternatively: Tetradecanoyl-[acp] + NADP+ <=> trans-Tetradec-2-enoyl-[acp] + NADPH + H+ (R04967, EC 1.3.1.10, 1.3.1.104). Catalysed by enoyl-[acyl-carrier protein] reductase I: fabI; enoyl-[acyl-carrier protein] reductase III: fabL.
Step 25: Tetradecanoyl-[acp] + Malonyl-[acyl-carrier protein] => 3-Oxohexadecanoyl-[acp]. Tetradecanoyl-[acp] + Malonyl-[acyl-carrier protein] <=> 3-Oxohexadecanoyl-[acp] + CO2 + Acyl-carrier protein (R04968, EC 2.3.1.179). Catalysed by 3-oxoacyl-[acyl-carrier-protein] synthase II: fabF.
Step 26: 3-Oxohexadecanoyl-[acp] => (3R)-3-Hydroxypalmitoyl-[acyl-carrier protein]. (3R)-3-Hydroxypalmitoyl-[acyl-carrier protein] + NADP+ <=> 3-Oxohexadecanoyl-[acp] + NADPH + H+ (R04543, EC 1.1.1.100). Catalysed by 3-oxoacyl-[acyl-carrier protein] reductase: LAX80_006630, fabG, LAX80_013785.
Step 27: (3R)-3-Hydroxypalmitoyl-[acyl-carrier protein] => trans-Hexadec-2-enoyl-[acp]. (3R)-3-Hydroxypalmitoyl-[acyl-carrier protein] <=> trans-Hexadec-2-enoyl-[acp] + H2O (R04544, EC 4.2.1.59). Catalysed by 3-hydroxyacyl-[acyl-carrier-protein] dehydratase: fabZ.
Step 28: trans-Hexadec-2-enoyl-[acp] => Hexadecanoyl-[acp]. Hexadecanoyl-[acp] + NAD+ <=> trans-Hexadec-2-enoyl-[acp] + NADH + H+ (R04969, EC 1.3.1.9). Catalysed by enoyl-[acyl-carrier protein] reductase I: fabI; enoyl-[acyl-carrier protein] reductase II: LAX80_003675. Alternatively: Hexadecanoyl-[acp] + NADP+ <=> trans-Hexadec-2-enoyl-[acp] + NADPH + H+ (R04970, EC 1.3.1.10, 1.3.1.104). Catalysed by enoyl-[acyl-carrier protein] reductase I: fabI; enoyl-[acyl-carrier protein] reductase III: fabL.

[Fatty acid biosynthesis, initiation (module M00082, complete in this genome)]
Step 1: Acetyl-CoA => Malonyl-CoA. ATP + Acetyl-CoA + HCO3- <=> ADP + Orthophosphate + Malonyl-CoA (R00742, EC 6.4.1.2). Catalysed by acetyl-CoA carboxylase, biotin carboxylase subunit: accC (LAX80_006440); acetyl-CoA carboxylase carboxyl transferase subunit alpha: LAX80_007530; acetyl-CoA carboxylase carboxyl transferase subunit beta: accD (LAX80_007535); acetyl-CoA carboxylase biotin carboxyl carrier protein: accB (LAX80_006435).
Step 2: Malonyl-CoA => Malonyl-[acyl-carrier protein]. Malonyl-CoA + Acyl-carrier protein <=> CoA + Malonyl-[acyl-carrier protein] (R01626, EC 2.3.1.39). Catalysed by [acyl-carrier-protein] S-malonyltransferase: fabD (LAX80_008880).
Step 3: From the substrate of step 1: Acetyl-CoA => Acetyl-[acyl-carrier protein]. Reaction R01624. No gene is listed for this step.
Step 4: Acetyl-[acyl-carrier protein] + Malonyl-[acyl-carrier protein] => Acetoacetyl-[acp]. Reaction R04355 (fabF), as in step 1 of module M00083.
Alternative to steps 3-4: Acetyl-CoA + Malonyl-[acyl-carrier protein] => Acetoacetyl-[acp]. Acetyl-CoA + Malonyl-[acyl-carrier protein] <=> Acetoacetyl-[acp] + CoA + CO2 (R10707, EC 2.3.1.180). Catalysed by 3-oxoacyl-[acyl-carrier-protein] synthase III: fabH (LAX80_010810).

[Further reactions]
3-Oxohexanoyl-CoA <=> Butanoyl-CoA + Acetyl-CoA. Acetyl-CoA + Butanoyl-CoA <=> CoA + 3-Oxohexanoyl-CoA (R01177, EC 2.3.1.9). Catalysed by acetyl-CoA C-acetyltransferase: LAX80_006730.
Acetoacetyl-CoA <=> Acetyl-CoA. 2 Acetyl-CoA <=> CoA + Acetoacetyl-CoA (R00238, EC 2.3.1.9). Catalysed by acetyl-CoA C-acetyltransferase: LAX80_006730.
Hexadecanoyl-[acp] => 3-Oxostearoyl-[acp]. Hexadecanoyl-[acp] + Malonyl-[acyl-carrier protein] <=> 3-Oxostearoyl-[acp] + Acyl-carrier protein + CO2 (R07762, EC 2.3.1.179). Catalysed by 3-oxoacyl-[acyl-carrier-protein] synthase II: fabF.
3-Oxostearoyl-[acp] => (3R)-3-Hydroxyoctadecanoyl-[acyl-carrier protein]. 3-Oxostearoyl-[acp] + NADPH + H+ <=> (3R)-3-Hydroxyoctadecanoyl-[acyl-carrier protein] + NADP+ (R07763, EC 1.1.1.100). Catalysed by 3-oxoacyl-[acyl-carrier protein] reductase: LAX80_006630, fabG, LAX80_013785.
(3R)-3-Hydroxyoctadecanoyl-[acyl-carrier protein] => (2E)-Octadecenoyl-[acp]. (3R)-3-Hydroxyoctadecanoyl-[acyl-carrier protein] <=> (2E)-Octadecenoyl-[acp] + H2O (R07764, EC 2.3.1.-, 4.2.1.-). Catalysed by 3-hydroxyacyl-[acyl-carrier-protein] dehydratase: fabZ.
(2E)-Octadecenoyl-[acp] => Octadecanoyl-[acyl-carrier protein]. (2E)-Octadecenoyl-[acp] + NADH + H+ <=> Octadecanoyl-[acyl-carrier protein] + NAD+ (R07765, EC 1.3.1.9). Catalysed by enoyl-[acyl-carrier protein] reductase I: fabI; enoyl-[acyl-carrier protein] reductase II: LAX80_003675.

[Modules complete in this genome]
Fatty acid biosynthesis, initiation (M00082)
Fatty acid biosynthesis, elongation (M00083)
